# Metabolic pathways - Manihot esculenta (cassava) (part 7 of 14)
KEGG pathway mesc01100
Organism: Manihot esculenta (cassava) (Eukaryotes > Plants > Eudicots > Spurge family)
Genes are placed on KEGG's reference pathway by orthology. The organism may not use every step.

## KDO2-lipid A biosynthesis, Raetz pathway, LpxL-LpxM type (module M00060, partly present)
7) 2,3,2'3'-Tetrakis(3-hydroxytetradecanoyl)-D-glucosaminyl-1,6-beta-D-glucosamine 1,4'-bisphosphate <=> 3-Deoxy-D-manno-octulosonyl-lipid IV(A). 2,3,2'3'-Tetrakis(3-hydroxytetradecanoyl)-D-glucosaminyl-1,6-beta-D-glucosamine 1,4'-bisphosphate + CMP-3-deoxy-D-manno-octulosonate <=> 3-Deoxy-D-manno-octulosonyl-lipid IV(A) + CMP (R04658, EC 2.4.99.12). Catalysed by 3-deoxy-D-manno-octulosonic-acid transferase: 110620224.
8) 3-Deoxy-D-manno-octulosonyl-lipid IV(A) <=> KDO2-lipid IVA. 3-Deoxy-D-manno-octulosonyl-lipid IV(A) + CMP-3-deoxy-D-manno-octulosonate <=> KDO2-lipid IVA + CMP (R05074, EC 2.4.99.13). Catalysed by 3-deoxy-D-manno-octulosonic-acid transferase: 110620224.
9) KDO2-lipid IVA <=> Lauroyl-KDO2-lipid IV(A). Reaction R05146. No gene is listed for this step.
10) Lauroyl-KDO2-lipid IV(A) <=> KDO2-lipid A. Reaction R05075. No gene is listed for this step.

## Siroheme biosynthesis, glutamyl-tRNA => siroheme (module M00846, partly present)
1) L-Glutamyl-tRNA(Glu) <=> (S)-4-Amino-5-oxopentanoate. Reaction R04109 (110615224, 110624253), as in step 2 of module M00121.
2) (S)-4-Amino-5-oxopentanoate <=> 5-Aminolevulinate. Reaction R02272 (110617744, 110631338), as in step 3 of module M00121.
3) 5-Aminolevulinate <=> Porphobilinogen. Reaction R00036 (110606158, 110608976), as in step 4 of module M00121.
4) Porphobilinogen <=> Hydroxymethylbilane. Reaction R00084 (110627009), as in step 5 of module M00121.
5) Hydroxymethylbilane <=> Uroporphyrinogen III. Reaction R03165 (110605855, 110614517), as in step 6 of module M00121.
6) Uroporphyrinogen III <=> Precorrin 2. 2 S-Adenosyl-L-methionine + Uroporphyrinogen III <=> 2 S-Adenosyl-L-homocysteine + Precorrin 2 (R03194, EC 2.1.1.107). Catalysed by uroporphyrin-III C-methyltransferase: 110619777, 110624361.
7) Precorrin 2 <=> Sirohydrochlorin. Reaction R03947. No gene is listed for this step.
8) Sirohydrochlorin <=> Siroheme. Siroheme + 2 H+ <=> Fe2+ + Sirohydrochlorin (R02864, EC 4.99.1.4). Catalysed by sirohydrochlorin ferrochelatase: 110605517.

## Adenine ribonucleotide degradation, AMP => Urate (module M00958, partly present)
1) AMP <=> IMP. AMP + H2O <=> IMP + Ammonia (R00181, EC 3.5.4.6). Catalysed by AMP deaminase: 110614426, 110620819, 110622801.
2) IMP <=> Inosine. IMP + H2O <=> Inosine + Orthophosphate (R01126, EC 3.1.3.5). Catalysed by 5'/3'-nucleotidase: 110602188, 110610944, 110626959.
3) From the substrate of step 1: AMP <=> Adenosine. AMP + H2O <=> Adenosine + Orthophosphate (R00183, EC 3.1.3.5). Catalysed by 5'/3'-nucleotidase: 110602188, 110610944, 110626959.
4) Adenosine <=> Inosine. Reaction R01560. No gene is listed for this step.
5) Inosine <=> Hypoxanthine. Reaction R01863. No gene is listed for this step.
6) Hypoxanthine <=> Xanthine. Hypoxanthine + NAD+ + H2O <=> Xanthine + NADH + H+ (R01768, EC 1.17.1.4). Catalysed by xanthine dehydrogenase/oxidase: 110617223. Alternatively: Hypoxanthine + Oxygen + H2O <=> Xanthine + Hydrogen peroxide (R01769, EC 1.17.3.2). Catalysed by xanthine dehydrogenase/oxidase: 110617223.
7) Xanthine <=> Urate. Xanthine + NAD+ + H2O <=> Urate + NADH + H+ (R02103, EC 1.17.1.4). Catalysed by xanthine dehydrogenase/oxidase: 110617223. Alternatively: Xanthine + H2O + Oxygen <=> Urate + Hydrogen peroxide (R02107, EC 1.17.3.2). Catalysed by xanthine dehydrogenase/oxidase: 110617223.

## Ubiquinone biosynthesis, eukaryotes, 4-hydroxybenzoate + polyprenyl-PP => ubiquinone (module M00128, partly present)
1) 4-Hydroxybenzoate + all-trans-Polyprenyl diphosphate <=> 4-Hydroxy-3-polyprenylbenzoate. all-trans-Polyprenyl diphosphate + 4-Hydroxybenzoate <=> 4-Hydroxy-3-polyprenylbenzoate + Diphosphate (R05000, EC 2.5.1.39). Catalysed by 4-hydroxybenzoate polyprenyltransferase: 110626153.
2) 4-Hydroxy-3-polyprenylbenzoate <=> 3,4-Dihydroxy-5-polyprenylbenzoate. 4-Hydroxy-3-polyprenylbenzoate + 2 Reduced [2Fe-2S] ferredoxin + Oxygen + 2 H+ <=> 3,4-Dihydroxy-5-polyprenylbenzoate + 2 Oxidized [2Fe-2S] ferredoxin + H2O (R08770, EC 1.14.15.45). Catalysed by 4-hydroxy-3-polyprenylbenzoate 5-hydroxylase / 2-methoxy-6-polyprenylphenol 4-hydroxylase: 110612007.
3) 3,4-Dihydroxy-5-polyprenylbenzoate <=> 3-Methoxy-4-hydroxy-5-polyprenylbenzoate. 3,4-Dihydroxy-5-polyprenylbenzoate + S-Adenosyl-L-methionine <=> 3-Methoxy-4-hydroxy-5-polyprenylbenzoate + S-Adenosyl-L-homocysteine (R08771, EC 2.1.1.114). Catalysed by polyprenyldihydroxybenzoate methyltransferase / 3-demethylubiquinol 3-O-methyltransferase: 110605603, 110627749.
4) 3-Methoxy-4-hydroxy-5-polyprenylbenzoate <=> 2-Polyprenyl-6-methoxyphenol. 3-Methoxy-4-hydroxy-5-polyprenylbenzoate <=> 2-Polyprenyl-6-methoxyphenol + CO2 (R08772, EC 4.1.1.130). Catalysed by 4-hydroxy-3-methoxy-5-polyprenylbenzoate decarboxylase: 110614260.
5) 2-Polyprenyl-6-methoxyphenol <=> 2-Methoxy-6-all-trans-polyprenyl-1,4-benzoquinol. 2-Polyprenyl-6-methoxyphenol + 2 Reduced [2Fe-2S] ferredoxin + Oxygen + 2 H+ <=> 2-Methoxy-6-all-trans-polyprenyl-1,4-benzoquinol + 2 Oxidized [2Fe-2S] ferredoxin + H2O (R13426, EC 1.14.15.46). Catalysed by 4-hydroxy-3-polyprenylbenzoate 5-hydroxylase / 2-methoxy-6-polyprenylphenol 4-hydroxylase: 110612007.
6) 2-Methoxy-6-all-trans-polyprenyl-1,4-benzoquinol <=> 5-Methoxy-2-methyl-3-(all-trans-polyprenyl)benzene-1,4-diol. S-Adenosyl-L-methionine + 2-Methoxy-6-all-trans-polyprenyl-1,4-benzoquinol <=> S-Adenosyl-L-homocysteine + 5-Methoxy-2-methyl-3-(all-trans-polyprenyl)benzene-1,4-diol (R09737, EC 2.1.1.201). Catalysed by 2-methoxy-6-polyprenyl-1,4-benzoquinol methylase: 110620049.
7) 5-Methoxy-2-methyl-3-(all-trans-polyprenyl)benzene-1,4-diol => 2-Polyprenyl-3-methyl-6-methoxy-1,4-benzoquinone. Reaction R13456. No gene is listed for this step.
8) 2-Polyprenyl-3-methyl-6-methoxy-1,4-benzoquinone <=> 2-Polyprenyl-3-methyl-5-hydroxy-6-methoxy-1,4-benzoquinone. Reaction R13408. No gene is listed for this step.
9) 2-Polyprenyl-3-methyl-5-hydroxy-6-methoxy-1,4-benzoquinone <=> Ubiquinone. 2-Polyprenyl-3-methyl-5-hydroxy-6-methoxy-1,4-benzoquinone + S-Adenosyl-L-methionine <=> Ubiquinone + S-Adenosyl-L-homocysteine (R08781, EC 2.1.1.64). Catalysed by polyprenyldihydroxybenzoate methyltransferase / 3-demethylubiquinol 3-O-methyltransferase: 110605603, 110627749.

## Malonate semialdehyde pathway, propanoyl-CoA => acetyl-CoA (module M00013, partly present)
1) Propanoyl-CoA <=> Propenoyl-CoA. Propanoyl-CoA + Oxygen <=> Propenoyl-CoA + Hydrogen peroxide (R12356, EC 1.3.3.6). Catalysed by acyl-CoA oxidase: 110609259, 110609551, 110621130, 110628313, 110628500.
2) Propenoyl-CoA <=> 3-Hydroxypropionyl-CoA. 3-Hydroxypropionyl-CoA <=> Propenoyl-CoA + H2O (R03045, EC 4.2.1.17). Catalysed by enoyl-CoA hydratase: 110624090.
3) 3-Hydroxypropionyl-CoA <=> 3-Hydroxypropanoate. 3-Hydroxypropanoate + CoA <=> 3-Hydroxypropionyl-CoA + H2O (R03158, EC 3.1.2.4). Catalysed by 3-hydroxyisobutyryl-CoA hydrolase: 110600753, 110603833, 110608264, 110611770, 110616327, 110617013, 110617014, 110617874, 110625311.
4) 3-Hydroxypropanoate <=> 3-Oxopropanoate. 3-Hydroxypropanoate + NAD+ <=> 3-Oxopropanoate + NADH + H+ (R01608, EC 1.1.1.59). Catalysed by 3-hydroxyisobutyrate/3-hydroxypropionate dehydrogenase: 110600137.
5) 3-Oxopropanoate <=> Acetyl-CoA. 3-Oxopropanoate + CoA + NAD+ <=> Acetyl-CoA + CO2 + NADH + H+ (R00705, EC 1.2.1.18, 1.2.1.27). Catalysed by malonate-semialdehyde dehydrogenase (acetylating) / methylmalonate-semialdehyde dehydrogenase: 110619537, 110623864, 110624882, 110630327. Alternatively: 3-Oxopropanoate + CoA + NADP+ <=> Acetyl-CoA + CO2 + NADPH + H+ (R00706, EC 1.2.1.18). Catalysed by malonate-semialdehyde dehydrogenase (acetylating) / methylmalonate-semialdehyde dehydrogenase: 110619537, 110623864, 110624882, 110630327.

## Purine degradation, xanthine => urea (module M00546, partly present)
1) Xanthine <=> Urate. Reaction R02103 (110617223), as in step 7 of module M00958. Alternatively: Reaction R02107 (110617223), as in step 7 of module M00958.
2) Urate <=> 5-Hydroxyisourate. Urate + Oxygen + H2O <=> 5-Hydroxyisourate + Hydrogen peroxide (R02106, EC 1.7.3.3). Catalysed by urate oxidase: 110625006.
3) 5-Hydroxyisourate <=> 5-Hydroxy-2-oxo-4-ureido-2,5-dihydro-1H-imidazole-5-carboxylate. 5-Hydroxyisourate + H2O <=> 5-Hydroxy-2-oxo-4-ureido-2,5-dihydro-1H-imidazole-5-carboxylate (R06601, EC 3.5.2.17). Catalysed by 5-hydroxyisourate hydrolase / 2-oxo-4-hydroxy-4-carboxy-5-ureidoimidazoline decarboxylase: 110621078.
4) 5-Hydroxy-2-oxo-4-ureido-2,5-dihydro-1H-imidazole-5-carboxylate <=> (S)-Allantoin. 5-Hydroxy-2-oxo-4-ureido-2,5-dihydro-1H-imidazole-5-carboxylate <=> (S)-Allantoin + CO2 (R06604, EC 4.1.1.97). Catalysed by 5-hydroxyisourate hydrolase / 2-oxo-4-hydroxy-4-carboxy-5-ureidoimidazoline decarboxylase: 110621078.
5) (S)-Allantoin <=> Allantoate. (S)-Allantoin + H2O <=> Allantoate (R02425, EC 3.5.2.5). Catalysed by allantoinase: 110603810.
6) Allantoate <=> Urea. Reaction R02422. No gene is listed for this step.

## Ornithine-ammonia cycle (module M00978, partly present)
1) Ammonia <=> L-Glutamine. ATP + L-Glutamate + Ammonia <=> ADP + Orthophosphate + L-Glutamine (R00253, EC 6.3.1.2). Catalysed by glutamine synthetase: 110599891, 110602694, 110611845, 110614029.
2) L-Glutamine <=> Carbamoyl phosphate. 2 ATP + L-Glutamine + HCO3- + H2O <=> 2 ADP + Orthophosphate + L-Glutamate + Carbamoyl phosphate (R00575, EC 6.3.5.5). Catalysed by carbamoyl-phosphate synthase large subunit: 110614098; carbamoyl-phosphate synthase small subunit: 110630206.
3) Carbamoyl phosphate <=> L-Citrulline. Reaction R01398 (110614967), as in step 1 of module M00844.
4) L-Citrulline <=> N-(L-Arginino)succinate. Reaction R01954 (110611853), as in step 2 of module M00844.
5) N-(L-Arginino)succinate <=> L-Arginine. Reaction R01086 (110605871), as in step 3 of module M00844.
6) L-Arginine <=> CO2 + Ammonia. Reaction R13308. No gene is listed for this step.

## Ascorbate biosynthesis, animals, glucose-1P => ascorbate (module M00129, partly present)
1) D-Glucose 1-phosphate <=> UDP-glucose. Reaction R00289 (110609274, 110617100, 110621198, 110606169, 110624904), as in step 1 of module M00854.
2) UDP-glucose <=> UDP-glucuronate. Reaction R00286 (110608178, 110617018, 110630317, 110631202), as in step 1 of module M00997.
3) UDP-glucuronate <=> beta-D-Glucuronoside. Reaction R01383. No gene is listed for this step.
4) beta-D-Glucuronoside <=> D-Glucuronate. Reaction R01478. No gene is listed for this step.
5) D-Glucuronate <=> L-Gulonate. L-Gulonate + NADP+ <=> D-Glucuronate + NADPH + H+ (R01481, EC 1.1.1.2). Catalysed by alcohol dehydrogenase (NADP+): 110619518, 110620038, 110620272, 110621276, 110621823, 110623649, 122721226.
6) L-Gulonate <=> L-Gulono-1,4-lactone. Reaction R02933. No gene is listed for this step.
7) L-Gulono-1,4-lactone => Ascorbate. L-Gulono-1,4-lactone + Oxygen <=> L-xylo-Hexulonolactone + Hydrogen peroxide (R03184, EC 1.1.3.8). Catalysed by L-gulonolactone oxidase: 110610798, 110615155. Then: Ascorbate <=> L-xylo-Hexulonolactone (R00647). Non-enzymatic. Alternatively: L-Gulono-1,4-lactone + Oxygen <=> Ascorbate + Hydrogen peroxide (R10053, EC 1.1.3.8). Catalysed by L-gulonolactone oxidase: 110610798, 110615155.

## Pantothenate biosynthesis, valine/L-aspartate => pantothenate (module M00119, partly present)
1) L-Valine <=> 3-Methyl-2-oxobutanoic acid. Reaction R01214 (110605897, 110606928, 110614661, 110614665, 110628677, 110628991), as in step 5 of module M00019.
2) 3-Methyl-2-oxobutanoic acid <=> 2-Dehydropantoate. 5,10-Methylenetetrahydrofolate + 3-Methyl-2-oxobutanoic acid + H2O <=> Tetrahydrofolate + 2-Dehydropantoate (R01226, EC 2.1.2.11). Catalysed by 3-methyl-2-oxobutanoate hydroxymethyltransferase: 110615500.
3) 2-Dehydropantoate <=> (R)-Pantoate. Reaction R02472. No gene is listed for this step.
4) New starting compound: L-Aspartate <=> beta-Alanine. L-Aspartate <=> beta-Alanine + CO2 (R00489, EC 4.1.1.15). Catalysed by glutamate decarboxylase: 110600044, 110604540, 110609211, 110617772, 110627790.
5) (R)-Pantoate + beta-Alanine <=> Pantothenate. ATP + (R)-Pantoate + beta-Alanine <=> AMP + Diphosphate + Pantothenate (R02473, EC 6.3.2.1). Catalysed by pantoate--beta-alanine ligase: 110628136.

## beta-Oxidation, peroxisome, VLCFA (module M00861, partly present)
1) (6Z,9Z,12Z,15Z,18Z,21Z)-Tetracosahexaenoyl-CoA => (2E,6Z,9Z,12Z,15Z,18Z,21Z)-Tetracosaheptaenoyl-CoA. (6Z,9Z,12Z,15Z,18Z,21Z)-Tetracosahexaenoyl-CoA + Oxygen <=> (2E,6Z,9Z,12Z,15Z,18Z,21Z)-Tetracosaheptaenoyl-CoA + Hydrogen peroxide (R07934, EC 1.3.3.6). Catalysed by acyl-CoA oxidase: 110609259, 110609551, 110621130, 110628313, 110628500.
2) (2E,6Z,9Z,12Z,15Z,18Z,21Z)-Tetracosaheptaenoyl-CoA => (3R,6Z,9Z,12Z,15Z,18Z,21Z)-3-Hydroxytetracosahexaenoyl-CoA. Reaction R07935. No gene is listed for this step.
3) (3R,6Z,9Z,12Z,15Z,18Z,21Z)-3-Hydroxytetracosahexaenoyl-CoA => (6Z,9Z,12Z,15Z,18Z,21Z)-3-Oxotetracosahexaenoyl-CoA. Reaction R07936. No gene is listed for this step.
4) (6Z,9Z,12Z,15Z,18Z,21Z)-3-Oxotetracosahexaenoyl-CoA => (4Z,7Z,10Z,13Z,16Z,19Z)-Docosahexaenoyl-CoA. (4Z,7Z,10Z,13Z,16Z,19Z)-Docosahexaenoyl-CoA + Acetyl-CoA <=> CoA + (6Z,9Z,12Z,15Z,18Z,21Z)-3-Oxotetracosahexaenoyl-CoA (R07937, EC 2.3.1.16). Catalysed by acetyl-CoA acyltransferase 1: 110610626, 110628699.
5) New starting compound: (6Z,9Z,12Z,15Z,18Z)-Tetracosapentaenoyl-CoA => (2E,6Z,9Z,12Z,15Z,18Z)-Tetracosahexaenoyl-CoA. (6Z,9Z,12Z,15Z,18Z)-Tetracosapentaenoyl-CoA + Oxygen <=> (2E,6Z,9Z,12Z,15Z,18Z)-Tetracosahexaenoyl-CoA + Hydrogen peroxide (R07950, EC 1.3.3.6). Catalysed by acyl-CoA oxidase: 110609259, 110609551, 110621130, 110628313, 110628500.
6) (2E,6Z,9Z,12Z,15Z,18Z)-Tetracosahexaenoyl-CoA => (3R,6Z,9Z,12Z,15Z,18Z)-3-Hydroxytetracosapentaenoyl-CoA. Reaction R07951. No gene is listed for this step.
7) (3R,6Z,9Z,12Z,15Z,18Z)-3-Hydroxytetracosapentaenoyl-CoA => (6Z,9Z,12Z,15Z,18Z)-3-Oxotetracosapentaenoyl-CoA. Reaction R07952. No gene is listed for this step.
8) (6Z,9Z,12Z,15Z,18Z)-3-Oxotetracosapentaenoyl-CoA => (4Z,7Z,10Z,13Z,16Z)-Docosapentaenoyl-CoA. (4Z,7Z,10Z,13Z,16Z)-Docosapentaenoyl-CoA + Acetyl-CoA <=> CoA + (6Z,9Z,12Z,15Z,18Z)-3-Oxotetracosapentaenoyl-CoA (R07953, EC 2.3.1.16). Catalysed by acetyl-CoA acyltransferase 1: 110610626, 110628699.

## Mugineic acid biosynthesis, methionine => 3-epihydroxymugineic acid (module M00953, partly present)
1) L-Methionine <=> S-Adenosyl-L-methionine. Reaction R00177 (110613058, 110613582, 110615129, 110621201, 110621264, 110623206), as in step 1 of module M00034.
2) S-Adenosyl-L-methionine <=> Nicotianamine. 3 S-Adenosyl-L-methionine <=> 3 5'-Methylthioadenosine + Nicotianamine (R00075, EC 2.5.1.43). Catalysed by nicotianamine synthase: 110600540, 110620263, 110621562, 110623696, 110630864, 110630877.
3) Nicotianamine <=> 3''-Deamino-3''-oxonicotianamine. Reaction R07277. No gene is listed for this step.
4) 3''-Deamino-3''-oxonicotianamine <=> 2'-Deoxymugineic acid. 2'-Deoxymugineic acid + NAD+ <=> 3''-Deamino-3''-oxonicotianamine + NADH + H+ (R07141, EC 1.1.1.285). Catalysed by 3''-deamino-3''-oxonicotianamine reductase: 110601062, 110601148, 110604606, 110604767, 110610795, 110613913, 110614989, 110616295, 110628221. Alternatively: 2'-Deoxymugineic acid + NADP+ <=> 3''-Deamino-3''-oxonicotianamine + NADPH + H+ (R07142, EC 1.1.1.285). Catalysed by 3''-deamino-3''-oxonicotianamine reductase: 110601062, 110601148, 110604606, 110604767, 110610795, 110613913, 110614989, 110616295, 110628221.
5) 2'-Deoxymugineic acid <=> Mugineic acid. Reaction R07185. No gene is listed for this step.
6) Mugineic acid <=> 3-Epihydroxymugineic acid. Reaction R07186. No gene is listed for this step.
7) From the product of step 4: 2'-Deoxymugineic acid <=> 3-Epihydroxy-2'-deoxymugineic acid. Reaction R07187. No gene is listed for this step.
8) 3-Epihydroxy-2'-deoxymugineic acid <=> 3-Epihydroxymugineic acid. Reaction R12826. No gene is listed for this step.

## Pantothenate biosynthesis, 2-oxoisovalerate/spermine => pantothenate (module M00913, partly present)
1) 3-Methyl-2-oxobutanoic acid <=> 2-Dehydropantoate. Reaction R01226 (110615500), as in step 2 of module M00119.
2) 2-Dehydropantoate <=> (R)-Pantoate. Reaction R02472. No gene is listed for this step.
3) New starting compound: Spermine <=> 3-Aminopropanal. Spermine + Oxygen + H2O <=> Spermidine + 3-Aminopropanal + Hydrogen peroxide (R09076, EC 1.5.3.16, 1.5.3.17). Catalysed by spermine oxidase: 110603148, 110610333; polyamine oxidase: 110616473, 110618419, 110624143, 110631271; polyamine oxidase: 110600153, 110604601, 110608659.
4) 3-Aminopropanal <=> beta-Alanine. 3-Aminopropanal + NAD+ + H2O <=> beta-Alanine + NADH + H+ (R00904, EC 1.2.1.3). Catalysed by aldehyde dehydrogenase (NAD+): 110599857, 110605062, 110606016, 110606159, 110607120, 110617055, 110628642, 110630203, 110630855; aldehyde dehydrogenase family 7 member A1: 110613709, 110626659, 110626662.
5) (R)-Pantoate + beta-Alanine <=> Pantothenate. Reaction R02473 (110628136), as in step 5 of module M00119.

## Phenylalanine biosynthesis, chorismate => phenylpyruvate => phenylalanine (module M00024, partly present)
1) Chorismate <=> Prephenate. Reaction R01715 (110602971, 110609576, 110615923, 110630502), as in step 1 of module M00910.
2) Prephenate <=> Phenylpyruvate. Prephenate <=> Phenylpyruvate + H2O + CO2 (R01373, EC 4.2.1.51, 4.2.1.91). Catalysed by arogenate/prephenate dehydratase: 110603845, 110605078, 110613435, 110613849, 110613990, 110624341, 110625737, 110628622.
3) Phenylpyruvate <=> L-Phenylalanine. L-Phenylalanine + 2-Oxoglutarate <=> Phenylpyruvate + L-Glutamate (R00694, EC 2.6.1.1, 2.6.1.5, 2.6.1.9). Catalysed by aspartate aminotransferase, chloroplastic: 110604109; tyrosine aminotransferase: 110611399, 110612621, 110627904, 110629029, 110629311; histidinol-phosphate aminotransferase: 110608558; aspartate aminotransferase, cytoplasmic: 110611740, 110612244, 110612445; aspartate aminotransferase, mitochondrial: 110600771, 110621625; bifunctional aspartate aminotransferase and glutamate/aspartate-prephenate aminotransferase: 110628459.

## Methionine degradation (module M00035, partly present)
1) L-Methionine <=> S-Adenosyl-L-methionine. Reaction R00177 (110613058, 110613582, 110615129, 110621201, 110621264, 110623206), as in step 1 of module M00034.
2) S-Adenosyl-L-methionine <=> S-Adenosyl-L-homocysteine. S-Adenosyl-L-methionine + DNA cytosine <=> S-Adenosyl-L-homocysteine + 5-Methylcytosine in DNA (R04858, EC 2.1.1.37). Catalysed by DNA (cytosine-5)-methyltransferase 1: 110605113, 110610536, 110622188, 110630157, 110630161; DNA (cytosine-5)-methyltransferase 3: 110622519.
3) S-Adenosyl-L-homocysteine <=> L-Homocysteine. S-Adenosyl-L-homocysteine + H2O <=> Adenosine + L-Homocysteine (R00192, EC 3.13.2.1). Catalysed by adenosylhomocysteinase: 110601593, 110611193.
4) L-Serine + L-Homocysteine <=> L-Cystathionine. Reaction R01290. No gene is listed for this step.

## Inositol phosphate metabolism, PI=> PIP2 => Ins(1,4,5)P3 => Ins(1,3,4,5)P4 (module M00130, partly present)
1) 1-Phosphatidyl-D-myo-inositol <=> 1-Phosphatidyl-1D-myo-inositol 4-phosphate. ATP + 1-Phosphatidyl-D-myo-inositol <=> ADP + 1-Phosphatidyl-1D-myo-inositol 4-phosphate (R03361, EC 2.7.1.67). Catalysed by phosphatidylinositol 4-kinase A: 110601858; phosphatidylinositol 4-kinase B: 110628175, 110629398.
2) 1-Phosphatidyl-1D-myo-inositol 4-phosphate <=> 1-Phosphatidyl-D-myo-inositol 4,5-bisphosphate. ATP + 1-Phosphatidyl-1D-myo-inositol 4-phosphate <=> ADP + 1-Phosphatidyl-D-myo-inositol 4,5-bisphosphate (R03469, EC 2.7.1.68). Catalysed by 1-phosphatidylinositol-4-phosphate 5-kinase: 110608196, 110609325, 110613329, 110616211, 110618456, 110620345, 110621432, 110623607, 110624819, 110626076, 110627345.
3) 1-Phosphatidyl-D-myo-inositol 4,5-bisphosphate <=> D-myo-Inositol 1,4,5-trisphosphate. 1-Phosphatidyl-D-myo-inositol 4,5-bisphosphate + H2O <=> D-myo-Inositol 1,4,5-trisphosphate + 1,2-Diacyl-sn-glycerol (R03435, EC 3.1.4.11). Catalysed by phosphatidylinositol phospholipase C, delta: 110608574, 110608625, 110610146, 110613893, 110620987, 110624649, 110624891.
4) D-myo-Inositol 1,4,5-trisphosphate <=> 1D-myo-Inositol 1,3,4,5-tetrakisphosphate. Reaction R03433. No gene is listed for this step.

## CMP-KDO biosynthesis, ribulose-5P => CMP-KDO (module M00063, partly present)
1) D-Ribulose 5-phosphate <=> D-Arabinose 5-phosphate. D-Arabinose 5-phosphate <=> D-Ribulose 5-phosphate (R01530, EC 5.3.1.13). Catalysed by arabinose-5-phosphate isomerase: 110627357.
2) D-Arabinose 5-phosphate <=> 3-Deoxy-D-manno-octulosonate 8-phosphate. 3-Deoxy-D-manno-octulosonate 8-phosphate + Orthophosphate <=> Phosphoenolpyruvate + D-Arabinose 5-phosphate + H2O (R03254, EC 2.5.1.55). Catalysed by 2-dehydro-3-deoxyphosphooctonate aldolase (KDO 8-P synthase): 110607544.
3) 3-Deoxy-D-manno-octulosonate 8-phosphate <=> 3-Deoxy-D-manno-octulosonate. Reaction R03350. No gene is listed for this step.
4) 3-Deoxy-D-manno-octulosonate <=> CMP-3-deoxy-D-manno-octulosonate. CTP + 3-Deoxy-D-manno-octulosonate <=> Diphosphate + CMP-3-deoxy-D-manno-octulosonate (R03351, EC 2.7.7.38). Catalysed by 3-deoxy-manno-octulosonate cytidylyltransferase (CMP-KDO synthetase): 110612326.

## Isoleucine biosynthesis, pyruvate => 2-oxobutanoate (module M00535, partly present)
1) Pyruvate <=> (R)-2-Methylmalate. Reaction R07399. No gene is listed for this step.
2) (R)-2-Methylmalate <=> 2-Methylmaleate. (R)-2-Methylmalate <=> 2-Methylmaleate + H2O (R03896, EC 4.2.1.35). Catalysed by 3-isopropylmalate/(R)-2-methylmalate dehydratase large subunit: 110602289, 110611159, 110611160; 3-isopropylmalate/(R)-2-methylmalate dehydratase small subunit: 110629216.
3) 2-Methylmaleate <=> D-erythro-3-Methylmalate. 2-Methylmaleate + H2O <=> D-erythro-3-Methylmalate (R03898, EC 4.2.1.35). Catalysed by 3-isopropylmalate/(R)-2-methylmalate dehydratase large subunit: 110602289, 110611159, 110611160; 3-isopropylmalate/(R)-2-methylmalate dehydratase small subunit: 110629216.
4) D-erythro-3-Methylmalate <=> 2-Oxobutanoate. 2-Oxobutanoate + CO2 + NADH + H+ <=> D-erythro-3-Methylmalate + NAD+ (R00994, EC 1.1.1.85). Catalysed by 3-isopropylmalate dehydrogenase: 110626790.

## Galactose degradation, Leloir pathway, galactose => alpha-D-glucose-1P (module M00632, partly present)
1) D-Galactose <=> alpha-D-Galactose (R10619, EC 5.1.3.3). Catalysed by aldose 1-epimerase: 110599788, 110601118, 110605075, 110617488, 110630764.
2) alpha-D-Galactose <=> alpha-D-Galactose 1-phosphate. Reaction R01092. No gene is listed for this step.
3) alpha-D-Galactose 1-phosphate + UDP-glucose <=> UDP-alpha-D-galactose + D-Glucose 1-phosphate. UDP-glucose + alpha-D-Galactose 1-phosphate <=> D-Glucose 1-phosphate + UDP-alpha-D-galactose (R00955, EC 2.7.7.12). Catalysed by UDPglucose--hexose-1-phosphate uridylyltransferase: 110622183.
4) UDP-alpha-D-galactose <=> UDP-glucose. UDP-glucose <=> UDP-alpha-D-galactose (R00291, EC 5.1.3.2). Catalysed by UDP-glucose 4-epimerase: 110609162, 110609783, 110617783, 110626082.

## Keratan sulfate degradation (module M00079, partly present)
1) Keratan sulfate <=> (Gal)2 (GlcNAc)2 (S)3. Reaction R07805. No gene is listed for this step.
2) (Gal)2 (GlcNAc)2 (S)3 <=> (Gal)2 (GlcNAc)2 (S)2. Reaction R07806. No gene is listed for this step.
3) (Gal)2 (GlcNAc)2 (S)2 <=> (Gal)1 (GlcNAc)2 (S)2. G01977 + H2O <=> G13073 + D-Galactose (R07807, EC 3.2.1.23). Catalysed by beta-galactosidase: 110625516.
4) (Gal)1 (GlcNAc)2 (S)2 <=> (Gal)1 (GlcNAc)2 (S)1. Reaction R07808. No gene is listed for this step.
5) (Gal)1 (GlcNAc)2 (S)1 <=> (Gal)1 (GlcNAc)1 (S)1. G13074 + H2O <=> G01391 + N-Acetyl-D-glucosamine (R07809, EC 3.2.1.52). Catalysed by hexosaminidase: 110623660, 110624535, 110624779, 110628351.
  Alternative to steps 4-5: (Gal)1 (GlcNAc)2 (S)2 <=> (Gal)1 (GlcNAc)1 (S)1. G13073 + H2O <=> G01391 + N-Acetyl-D-glucosamine 6-sulfate (R07810, EC 3.2.1.52). Catalysed by hexosaminidase: 110623660, 110624535, 110624779, 110628351.

## Betaine degradation, bacteria, betaine => pyruvate (module M00975, partly present)
1) Betaine <=> N,N-Dimethylglycine. Reaction R13016. No gene is listed for this step.
2) N,N-Dimethylglycine <=> Sarcosine. Reaction R01564 or R01565 or R13028. No gene is listed for this step.
3) Sarcosine <=> Glycine. Sarcosine + H2O + Oxygen <=> Glycine + Formaldehyde + Hydrogen peroxide (R00610, EC 1.5.3.1). Catalysed by sarcosine oxidase / L-pipecolate oxidase: 110602977, 110610511.
4) Glycine <=> L-Serine. Reaction R00945 (110601861, 110602559, 110604068, 110606415, 110607048, 110610302, 110619493, 110628494, 110630137), as in step 6 of module M00532.
5) L-Serine <=> Pyruvate. L-Serine <=> Pyruvate + Ammonia (R00220, EC 4.3.1.19). Catalysed by threonine dehydratase: 110621316, 110622516.

## GPI-anchor remodeling (module M00983, partly present)
1) C22970 <=> C22971. C22970 + H2O <=> C22971 + Hexadecanoic acid (R13398, EC 3.-.-.-). Catalysed by GPI inositol-deacylase: 110601699.
2) C22971 <=> C22963. C22971 + H2O <=> C22963 + Ethanolamine phosphate (R13399, EC 3.1.-.-). Catalysed by ethanolamine phosphate phosphodiesterase: 110608025, 110626844.
3) C22963 <=> C22964. C22963 + H2O <=> C22964 + Unsaturated fatty acid (R13394, EC 3.1.1.-). Catalysed by post-GPI attachment to proteins factor 3: 110600316, 110617516, 110630850.
4) C22964 <=> C22965. Reaction R13396. No gene is listed for this step.

## Phosphatidylcholine (PC) biosynthesis, choline => PC (module M00090, partly present)
1) Choline <=> Choline phosphate. ATP + Choline <=> ADP + Choline phosphate (R01021, EC 2.7.1.32). Catalysed by choline/ethanolamine kinase: 110604173, 110626545.
2) Choline phosphate <=> CDP-choline. CTP + Choline phosphate <=> Diphosphate + CDP-choline (R01890, EC 2.7.7.15). Catalysed by choline-phosphate cytidylyltransferase: 110611953.
3) CDP-choline <=> Phosphatidylcholine. Reaction R01321. No gene is listed for this step.

## Phosphatidylethanolamine (PE) biosynthesis, PA => PS => PE (module M00093, partly present)
1) Phosphatidate <=> CDP-diacylglycerol. CTP + Phosphatidate <=> Diphosphate + CDP-diacylglycerol (R01799, EC 2.7.7.41). Catalysed by phosphatidate cytidylyltransferase: 110600942, 110609380, 110610298, 110616449.
2) CDP-diacylglycerol <=> Phosphatidylserine. Reaction R01800. No gene is listed for this step.
3) Phosphatidylserine <=> Phosphatidylethanolamine. Phosphatidylserine <=> Phosphatidylethanolamine + CO2 (R02055, EC 4.1.1.65). Catalysed by phosphatidylserine decarboxylase: 110619699, 110624825, 110629162.

## Glycogen degradation, glycogen => glucose-6P (module M00855, partly present)
1) Starch <=> D-Glucose 1-phosphate. Starch + Orthophosphate <=> Amylose + D-Glucose 1-phosphate (R02111, EC 2.4.1.1). Catalysed by glycogen phosphorylase: 110603286, 110603383, 110603418, 110604394, 110605762, 110605795, 110608690, 110616004, 122723111; 4-alpha-glucanotransferase: 110620872, 110628196.
2) D-Glucose 1-phosphate <=> D-Glucose 6-phosphate (R08639, EC 5.4.2.2). Catalysed by phosphoglucomutase: 110600404, 110601577, 110605118, 110618188.

## Further reactions
  trans-Hex-2-enoyl-CoA <=> Hexanoyl-CoA. trans-Hex-2-enoyl-CoA + NADPH + H+ <=> Hexanoyl-CoA + NADP+ (R06985, EC 1.3.1.38). Catalysed by mitochondrial enoyl-[acyl-carrier protein] reductase / trans-2-enoyl-CoA reductase: 110627215.
  trans-Oct-2-enoyl-CoA <=> Octanoyl-CoA. Octanoyl-CoA + NADP+ <=> trans-Oct-2-enoyl-CoA + NADPH + H+ (R03776, EC 1.3.1.38). Catalysed by mitochondrial enoyl-[acyl-carrier protein] reductase / trans-2-enoyl-CoA reductase: 110627215.
  trans-Dec-2-enoyl-CoA <=> Decanoyl-CoA. Decanoyl-CoA + NADP+ <=> trans-Dec-2-enoyl-CoA + NADPH + H+ (R04753, EC 1.3.1.38). Catalysed by mitochondrial enoyl-[acyl-carrier protein] reductase / trans-2-enoyl-CoA reductase: 110627215.
  2-trans-Dodecenoyl-CoA <=> Lauroyl-CoA. Lauroyl-CoA + NADP+ <=> 2-trans-Dodecenoyl-CoA + NADPH + H+ (R03856, EC 1.3.1.38). Catalysed by mitochondrial enoyl-[acyl-carrier protein] reductase / trans-2-enoyl-CoA reductase: 110627215.
  trans-Tetradec-2-enoyl-CoA <=> Tetradecanoyl-CoA. Tetradecanoyl-CoA + NADP+ <=> trans-Tetradec-2-enoyl-CoA + NADPH + H+ (R03989, EC 1.3.1.38). Catalysed by mitochondrial enoyl-[acyl-carrier protein] reductase / trans-2-enoyl-CoA reductase: 110627215.
  trans-Hexadec-2-enoyl-CoA <=> Palmitoyl-CoA. Palmitoyl-CoA + NADP+ <=> trans-Hexadec-2-enoyl-CoA + NADPH + H+ (R01278, EC 1.3.1.38). Catalysed by mitochondrial enoyl-[acyl-carrier protein] reductase / trans-2-enoyl-CoA reductase: 110627215.
  Zymosterol <=> Fecosterol. S-Adenosyl-L-methionine + Zymosterol <=> S-Adenosyl-L-homocysteine + Fecosterol (R04427, EC 2.1.1.41). Catalysed by sterol 24-C-methyltransferase: 110618568, 110620358, 110623913.
  Succinate semialdehyde <=> 4-Hydroxybutanoic acid. 4-Hydroxybutanoic acid + NADP+ <=> Succinate semialdehyde + H+ + NADPH (R09281, EC 1.1.1.-). Catalysed by glyoxylate/succinic semialdehyde reductase: 110626175, 110629014.
  Vindoline + Catharanthine <=> 3',4'-Anhydrovinblastine (R05858). Catalysed by peroxidase PRX1: 110609686.
  Citrate <=> Acetyl-CoA. ATP + Citrate + CoA <=> ADP + Orthophosphate + Acetyl-CoA + Oxaloacetate (R00352, EC 2.3.3.8). Catalysed by ATP citrate (pro-S)-lyase: 110602440, 110611918, 110622885, 110627404, 110629042.
  2-Oxoglutarate <=> L-Glutamate. L-Glutamate + NADP+ + H2O <=> 2-Oxoglutarate + Ammonia + NADPH + H+ (R00248, EC 1.4.1.3, 1.4.1.4). Catalysed by glutamate dehydrogenase (NAD(P)+): 110616552, 110621147, 110621920, 110631117; glutamate dehydrogenase (NADP+): 110614144.
